# Biosynthesis of cofactors - Granulibacter bethesdensis NIH3.1 (part 1 of 2)
KEGG pathway gbc01240
Organism: Granulibacter bethesdensis NIH3.1 (Prokaryotes > Bacteria > Alphaproteobacteria > Granulibacter)
Derived from the reference map by orthology, which does not show that the pathway is active here.
Class: Pathway map

Pyrimidine ribonucleotide biosynthesis, UMP => UDP/UTP,CDP/CTP (module M00052, complete in this genome):
1) UMP <=> UDP. ATP + UMP <=> ADP + UDP (R00158, EC 2.7.4.22). Catalysed by uridylate kinase: GbCGDNIH3_0934.
2) UDP <=> UTP. ATP + UDP <=> ADP + UTP (R00156, EC 2.7.4.6). Catalysed by nucleoside-diphosphate kinase: GbCGDNIH3_2039.
3) UTP => CTP. ATP + UTP + Ammonia <=> ADP + Orthophosphate + CTP (R00571, EC 6.3.4.2). Catalysed by CTP synthase: GbCGDNIH3_0828. Alternatively: ATP + UTP + L-Glutamine + H2O <=> ADP + Orthophosphate + CTP + L-Glutamate (R00573, EC 6.3.4.2). Catalysed by CTP synthase: GbCGDNIH3_0828.
4) CTP <=> CDP. ATP + CDP <=> ADP + CTP (R00570, EC 2.7.4.6). Catalysed by nucleoside-diphosphate kinase: GbCGDNIH3_2039.

NAD biosynthesis, aspartate => quinolinate => NAD (module M00115, complete in this genome):
1) L-Aspartate => Iminoaspartate. L-Aspartate + Oxygen <=> Iminoaspartate + Hydrogen peroxide (R00481, EC 1.4.3.16). Catalysed by L-aspartate oxidase: GbCGDNIH3_0641.
2) Iminoaspartate => Quinolinate. Quinolinate + 2 H2O + Orthophosphate <=> Iminoaspartate + Glycerone phosphate (R04292, EC 2.5.1.72). Catalysed by quinolinate synthase: GbCGDNIH3_0640.
3) Quinolinate => Nicotinate D-ribonucleotide. Nicotinate D-ribonucleotide + Diphosphate + CO2 <=> Quinolinate + 5-Phospho-alpha-D-ribose 1-diphosphate (R03348, EC 2.4.2.19). Catalysed by nicotinate-nucleotide pyrophosphorylase (carboxylating): GbCGDNIH3_0642.
4) Nicotinate D-ribonucleotide => Deamino-NAD+. ATP + Nicotinate D-ribonucleotide <=> Diphosphate + Deamino-NAD+ (R03005, EC 2.7.7.18). Catalysed by nicotinate-nucleotide adenylyltransferase: GbCGDNIH3_1709.
5) Deamino-NAD+ => NAD+. ATP + Deamino-NAD+ + L-Glutamine + H2O <=> AMP + Diphosphate + NAD+ + L-Glutamate (R00257, EC 6.3.5.1). Catalysed by NAD+ synthase (glutamine-hydrolysing): GbCGDNIH3_0287.

Coenzyme A biosynthesis, pantothenate => CoA (module M00120, complete in this genome):
1) Pantothenate => D-4'-Phosphopantothenate. ATP + Pantothenate <=> ADP + D-4'-Phosphopantothenate (R03018, EC 2.7.1.33). Catalysed by type III pantothenate kinase: GbCGDNIH3_1287.
2) D-4'-Phosphopantothenate => (R)-4'-Phosphopantothenoyl-L-cysteine. CTP + D-4'-Phosphopantothenate + L-Cysteine <=> CMP + Diphosphate + (R)-4'-Phosphopantothenoyl-L-cysteine (R04231, EC 6.3.2.5). Catalysed by phosphopantothenoylcysteine decarboxylase / phosphopantothenate---cysteine ligase: GbCGDNIH3_0157.
3) (R)-4'-Phosphopantothenoyl-L-cysteine => Pantetheine 4'-phosphate. (R)-4'-Phosphopantothenoyl-L-cysteine <=> Pantetheine 4'-phosphate + CO2 (R03269, EC 4.1.1.36). Catalysed by phosphopantothenoylcysteine decarboxylase / phosphopantothenate---cysteine ligase: GbCGDNIH3_0157.
4) Pantetheine 4'-phosphate => Dephospho-CoA. ATP + Pantetheine 4'-phosphate <=> Diphosphate + Dephospho-CoA (R03035, EC 2.7.7.3). Catalysed by pantetheine-phosphate adenylyltransferase: GbCGDNIH3_1218.
5) Dephospho-CoA => CoA. ATP + Dephospho-CoA <=> ADP + CoA (R00130, EC 2.7.1.24). Catalysed by dephospho-CoA kinase: GbCGDNIH3_2143.

Biotin biosynthesis, pimeloyl-ACP/CoA => biotin (module M00123, complete in this genome):
1) Pimeloyl-[acyl-carrier protein] => 8-Amino-7-oxononanoate. Pimeloyl-[acyl-carrier protein] + L-Alanine <=> 8-Amino-7-oxononanoate + Acyl-carrier protein + CO2 (R10124, EC 2.3.1.47). Catalysed by 8-amino-7-oxononanoate synthase: GbCGDNIH3_0498.
2) New starting compound: Pimeloyl-CoA => 8-Amino-7-oxononanoate. Pimeloyl-CoA + L-Alanine <=> 8-Amino-7-oxononanoate + CoA + CO2 (R03210, EC 2.3.1.47). Catalysed by 8-amino-7-oxononanoate synthase: GbCGDNIH3_0498.
3) 8-Amino-7-oxononanoate => 7,8-Diaminononanoate. S-Adenosyl-L-methionine + 8-Amino-7-oxononanoate <=> S-Adenosyl-4-methylthio-2-oxobutanoate + 7,8-Diaminononanoate (R03231, EC 2.6.1.62). Catalysed by adenosylmethionine---8-amino-7-oxononanoate aminotransferase: GbCGDNIH3_0500.
4) 7,8-Diaminononanoate => Dethiobiotin. ATP + 7,8-Diaminononanoate + CO2 <=> ADP + Orthophosphate + Dethiobiotin (R03182, EC 6.3.3.3). Catalysed by dethiobiotin synthetase: GbCGDNIH3_0496.
5) Dethiobiotin => Biotin. Dethiobiotin + Sulfur donor + 2 S-Adenosyl-L-methionine + 2 e- + 2 H+ <=> Biotin + 2 L-Methionine + 2 5'-Deoxyadenosine (R01078, EC 2.8.1.6). Catalysed by biotin synthase: GbCGDNIH3_0499.

Molybdenum cofactor biosynthesis, GTP => molybdenum cofactor (module M00880, complete in this genome):
1) GTP => (8S)-3',8-Cyclo-7,8-dihydroguanosine 5'-triphosphate. GTP + S-Adenosyl-L-methionine + Reduced acceptor <=> (8S)-3',8-Cyclo-7,8-dihydroguanosine 5'-triphosphate + 5'-Deoxyadenosine + L-Methionine + Acceptor (R09394, EC 4.1.99.22). Catalysed by GTP 3',8-cyclase: GbCGDNIH3_0592.
2) (8S)-3',8-Cyclo-7,8-dihydroguanosine 5'-triphosphate => Precursor Z. (8S)-3',8-Cyclo-7,8-dihydroguanosine 5'-triphosphate + H2O <=> Precursor Z + Diphosphate (R11372, EC 4.6.1.17). Catalysed by cyclic pyranopterin monophosphate synthase: GbCGDNIH3_0818.
3) Precursor Z => Molybdopterin. Precursor Z + 2 Thiocarboxy-[sulfur-carrier protein] <=> Molybdopterin + 2 Sulfur-carrier protein (R09395, EC 2.8.1.12). Catalysed by molybdopterin synthase catalytic subunit: GbCGDNIH3_2087.
4) Molybdopterin => Adenylated molybdopterin. ATP + Molybdopterin <=> Diphosphate + Adenylated molybdopterin (R09726, EC 2.7.7.75). Catalysed by molybdopterin adenylyltransferase: GbCGDNIH3_1853.
5) Adenylated molybdopterin => Molybdoenzyme molybdenum cofactor. Adenylated molybdopterin + Molybdate <=> Molybdoenzyme molybdenum cofactor + AMP + H2O (R09735, EC 2.10.1.1). Catalysed by molybdopterin molybdotransferase: GbCGDNIH3_0817.

Adenine ribonucleotide biosynthesis, IMP => ADP,ATP (module M00049, complete in this genome):
1) IMP => N6-(1,2-Dicarboxyethyl)-AMP. GTP + IMP + L-Aspartate <=> GDP + Orthophosphate + N6-(1,2-Dicarboxyethyl)-AMP (R01135, EC 6.3.4.4). Catalysed by adenylosuccinate synthase: GbCGDNIH3_0847.
2) N6-(1,2-Dicarboxyethyl)-AMP => AMP. N6-(1,2-Dicarboxyethyl)-AMP <=> Fumarate + AMP (R01083, EC 4.3.2.2). Catalysed by adenylosuccinate lyase: GbCGDNIH3_1658.
3) AMP => ADP. ATP + AMP <=> 2 ADP (R00127, EC 2.7.4.3). Catalysed by adenylate kinase: GbCGDNIH3_0575.
4) ADP => ATP. ATP + NDP <=> ADP + Nucleoside triphosphate (R00331, EC 2.7.4.6). Catalysed by nucleoside-diphosphate kinase: GbCGDNIH3_2039.

C1-unit interconversion, prokaryotes (module M00140, complete in this genome):
1) Tetrahydrofolate => 5,10-Methylenetetrahydrofolate. 5,10-Methylenetetrahydrofolate + Glycine + H2O <=> Tetrahydrofolate + L-Serine (R00945, EC 2.1.2.1). Catalysed by glycine hydroxymethyltransferase: GbCGDNIH3_1008.
2) 5,10-Methylenetetrahydrofolate <=> 5,10-Methenyltetrahydrofolate. 5,10-Methylenetetrahydrofolate + NADP+ <=> 5,10-Methenyltetrahydrofolate + NADPH (R01220, EC 1.5.1.5). Catalysed by methylenetetrahydrofolate/methylenetetrahydromethanopterin dehydrogenase (NADP+): GbCGDNIH3_0050.
3) 5,10-Methenyltetrahydrofolate <=> 10-Formyltetrahydrofolate. 5,10-Methenyltetrahydrofolate + H2O <=> 10-Formyltetrahydrofolate + H+ (R01655, EC 3.5.4.9). Catalysed by methenyltetrahydrofolate cyclohydrolase: GbCGDNIH3_0051.
4) 10-Formyltetrahydrofolate => Tetrahydrofolate. Tetrahydrofolate + Formate + ATP <=> ADP + Orthophosphate + 10-Formyltetrahydrofolate (R00943, EC 6.3.4.3). Catalysed by formate--tetrahydrofolate ligase: GbCGDNIH3_0047.

Lipoic acid biosynthesis, plants and bacteria, octanoyl-ACP => dihydrolipoyl-E2/H (module M00881, complete in this genome):
1) Octanoyl-[acp] => [Lipoyl-carrier protein E2]-N6-octanoyl-L-lysine. Octanoyl-[acp] + Lipoyl-carrier protein E2 <=> [Lipoyl-carrier protein E2]-N6-octanoyl-L-lysine + Acyl-carrier protein (R12427, EC 2.3.1.181). Catalysed by lipoyl(octanoyl) transferase: GbCGDNIH3_0587.
2) [Lipoyl-carrier protein E2]-N6-octanoyl-L-lysine => Enzyme N6-(dihydrolipoyl)lysine. [Lipoyl-carrier protein E2]-N6-octanoyl-L-lysine + [Fe-S] cluster scaffold protein carrying a [4Fe-4S]2+ cluster + 2 S-Adenosyl-L-methionine + 2 Reduced [2Fe-2S] ferredoxin + 8 H+ <=> Enzyme N6-(dihydrolipoyl)lysine + [Fe-S] cluster scaffold protein + 2 Hydrogen sulfide + 4 Fe2+ + 2 L-Methionine + 2 5'-Deoxyadenosine + 2 Oxidized [2Fe-2S] ferredoxin (R12423, EC 2.8.1.8). Catalysed by lipoyl synthase: GbCGDNIH3_1188.
3) From the substrate of step 1: Octanoyl-[acp] => [Glycine cleavage system H]-N6-octanoyl-L-lysine. Octanoyl-[acp] + Glycine cleavage system H <=> [Glycine cleavage system H]-N6-octanoyl-L-lysine + Acyl-carrier protein (R12428, EC 2.3.1.181). Catalysed by lipoyl(octanoyl) transferase: GbCGDNIH3_0587.
4) [Glycine cleavage system H]-N6-octanoyl-L-lysine => Dihydrolipoylprotein. [Glycine cleavage system H]-N6-octanoyl-L-lysine + [Fe-S] cluster scaffold protein carrying a [4Fe-4S]2+ cluster + 2 S-Adenosyl-L-methionine + 2 Reduced [2Fe-2S] ferredoxin + 8 H+ <=> Dihydrolipoylprotein + [Fe-S] cluster scaffold protein + 2 Hydrogen sulfide + 4 Fe2+ + 2 L-Methionine + 2 5'-Deoxyadenosine + 2 Oxidized [2Fe-2S] ferredoxin (R12424, EC 2.8.1.8). Catalysed by lipoyl synthase: GbCGDNIH3_1188.

Glutathione biosynthesis, glutamate => glutathione (module M00118, complete in this genome):
1) L-Glutamate => gamma-L-Glutamyl-L-cysteine. ATP + L-Glutamate + L-Cysteine <=> ADP + Orthophosphate + gamma-L-Glutamyl-L-cysteine (R00894, EC 6.3.2.2). Catalysed by glutamate---cysteine ligase: GbCGDNIH3_2187.
2) gamma-L-Glutamyl-L-cysteine => Glutathione. ATP + gamma-L-Glutamyl-L-cysteine + Glycine <=> ADP + Orthophosphate + Glutathione (R00497, EC 6.3.2.3). Catalysed by glutathione synthase: GbCGDNIH3_0112.

Cobalamin biosynthesis, anaerobic, uroporphyrinogen III => sirohydrochlorin => cobyrinate a,c-diamide (module M00924, partly present):
1) Uroporphyrinogen III => Precorrin 2. 2 S-Adenosyl-L-methionine + Uroporphyrinogen III <=> 2 S-Adenosyl-L-homocysteine + Precorrin 2 (R03194, EC 2.1.1.107). Catalysed by uroporphyrin-III C-methyltransferase / precorrin-2 dehydrogenase / sirohydrochlorin ferrochelatase: GbCGDNIH3_0735.
2) Precorrin 2 => Sirohydrochlorin. Precorrin 2 + NAD+ <=> Sirohydrochlorin + NADH + H+ (R03947, EC 1.3.1.76). Catalysed by uroporphyrin-III C-methyltransferase / precorrin-2 dehydrogenase / sirohydrochlorin ferrochelatase: GbCGDNIH3_0735.
3) Sirohydrochlorin => Cobalt-sirohydrochlorin. Reaction R05807. No gene is listed for this step.
4) Cobalt-sirohydrochlorin => Cobalt-factor III. Cobalt-sirohydrochlorin + S-Adenosyl-L-methionine <=> Cobalt-factor III + S-Adenosyl-L-homocysteine (R05808, EC 2.1.1.151). Catalysed by precorrin-2/cobalt-factor-2 C20-methyltransferase: GbCGDNIH3_0661.
5) Cobalt-factor III => Cobalt-precorrin 4. S-Adenosyl-L-methionine + Cobalt-factor III + Reduced acceptor <=> S-Adenosyl-L-homocysteine + Cobalt-precorrin 4 + Acceptor (R11580, EC 2.1.1.272). Catalysed by precorrin-3B C17-methyltransferase / cobalt-factor III methyltransferase: GbCGDNIH3_0662.
6) Cobalt-precorrin 4 => Cobalt-precorrin 5A. Cobalt-precorrin 4 + S-Adenosyl-L-methionine <=> Cobalt-precorrin 5A + S-Adenosyl-L-homocysteine (R05810, EC 2.1.1.271). Catalysed by precorrin-4/cobalt-precorrin-4 C11-methyltransferase: GbCGDNIH3_0665.
7) Cobalt-precorrin 5A => Cobalt-precorrin 5B. Cobalt-precorrin 5A + H2O <=> Cobalt-precorrin 5B + Acetaldehyde (R07772, EC 3.7.1.12). Catalysed by cobalt-precorrin 5A hydrolase: GbCGDNIH3_0664.
8) Cobalt-precorrin 5B => Cobalt-precorrin 6. Cobalt-precorrin 5B + S-Adenosyl-L-methionine <=> Cobalt-precorrin 6 + S-Adenosyl-L-homocysteine (R07773, EC 2.1.1.195). Catalysed by cobalt-precorrin-5B (C1)-methyltransferase: GbCGDNIH3_0666.
9) Cobalt-precorrin 6 => Cobalt-dihydro-precorrin 6. Reaction R05812. No gene is listed for this step.
10) Cobalt-dihydro-precorrin 6 => Cobalt-precorrin 7. Cobalt-dihydro-precorrin 6 + S-Adenosyl-L-methionine <=> Cobalt-precorrin 7 + S-Adenosyl-L-homocysteine + CO2 (R07774, EC 2.1.1.196). Catalysed by precorrin-6B C5,15-methyltransferase / cobalt-precorrin-6B C5,C15-methyltransferase: GbCGDNIH3_0663.
11) Cobalt-precorrin 7 => Cobalt-precorrin 8. Cobalt-precorrin 7 + S-Adenosyl-L-methionine <=> Cobalt-precorrin 8 + S-Adenosyl-L-homocysteine (R07775, EC 2.1.1.289). Catalysed by precorrin-6B C5,15-methyltransferase / cobalt-precorrin-6B C5,C15-methyltransferase: GbCGDNIH3_0663.
12) Cobalt-precorrin 8 <=> Cobyrinate (R05814, EC 5.4.99.60). Catalysed by precorrin-8X/cobalt-precorrin-8 methylmutase: GbCGDNIH3_0660.
13) Cobyrinate => Cob(II)yrinate a,c diamide. Cobyrinate + 2 L-Glutamine + 2 ATP + 2 H2O <=> Cob(II)yrinate a,c diamide + 2 L-Glutamate + 2 ADP + 2 Orthophosphate (R05815, EC 6.3.5.11). Catalysed by cobyrinic acid a,c-diamide synthase: GbCGDNIH3_0667.

Cobalamin biosynthesis, aerobic, uroporphyrinogen III => precorrin 2 => cobyrinate a,c-diamide (module M00925, partly present):
1) Uroporphyrinogen III => Precorrin 2. Reaction R03194 (GbCGDNIH3_0735), as in step 1 of module M00924.
2) Precorrin 2 => Precorrin 3A. S-Adenosyl-L-methionine + Precorrin 2 <=> S-Adenosyl-L-homocysteine + Precorrin 3A + H+ (R03948, EC 2.1.1.130). Catalysed by precorrin-2/cobalt-factor-2 C20-methyltransferase: GbCGDNIH3_0661.
3) Precorrin 3A => Precorrin 3B. Precorrin 3A + Oxygen + NADH + H+ <=> Precorrin 3B + NAD+ + H2O (R05217, EC 1.14.13.83). Catalysed by precorrin-3B synthase: GbCGDNIH3_0659.
4) Precorrin 3B => Precorrin 4. S-Adenosyl-L-methionine + Precorrin 3B <=> S-Adenosyl-L-homocysteine + Precorrin 4 (R05180, EC 2.1.1.131). Catalysed by precorrin-3B C17-methyltransferase / cobalt-factor III methyltransferase: GbCGDNIH3_0662.
5) Precorrin 4 => Precorrin 5. S-Adenosyl-L-methionine + Precorrin 4 <=> S-Adenosyl-L-homocysteine + Precorrin 5 (R05181, EC 2.1.1.133). Catalysed by precorrin-4/cobalt-precorrin-4 C11-methyltransferase: GbCGDNIH3_0665.
6) Precorrin 5 => Precorrin 6X. Reaction R05219. No gene is listed for this step.
7) Precorrin 6X => Precorrin 6Y. Reaction R05150. No gene is listed for this step.
8) Precorrin 6Y => Precorrin 8X. 2 S-Adenosyl-L-methionine + Precorrin 6Y <=> 2 S-Adenosyl-L-homocysteine + Precorrin 8X + CO2 (R05149, EC 2.1.1.132). Catalysed by precorrin-6B C5,15-methyltransferase / cobalt-precorrin-6B C5,C15-methyltransferase: GbCGDNIH3_0663.
9) Precorrin 8X <=> Hydrogenobyrinate (R05177, EC 5.4.99.61). Catalysed by precorrin-8X/cobalt-precorrin-8 methylmutase: GbCGDNIH3_0660.
10) Hydrogenobyrinate => Hydrogenobyrinate a,c diamide. Hydrogenobyrinate + 2 L-Glutamine + 2 ATP + 2 H2O <=> Hydrogenobyrinate a,c diamide + 2 Orthophosphate + 2 L-Glutamate + 2 ADP (R05224, EC 6.3.5.9). Catalysed by cobyrinic acid a,c-diamide synthase: GbCGDNIH3_0667.
11) Hydrogenobyrinate a,c diamide => Cob(II)yrinate a,c diamide. Hydrogenobyrinate a,c diamide + Cobalt ion + ATP + H2O <=> Cob(II)yrinate a,c diamide + Orthophosphate + ADP + H+ (R05227, EC 6.6.1.2). Catalysed by cobaltochelatase CobN: GbCGDNIH3_0658; cobaltochelatase CobS: GbCGDNIH3_0631; cobaltochelatase CobT: GbCGDNIH3_0632.

Riboflavin biosynthesis, plants and bacteria, GTP => riboflavin/FMN/FAD (module M00125, partly present):
1) GTP => 2,5-Diamino-6-(5-phospho-D-ribosylamino)pyrimidin-4(3H)-one. GTP + 4 H2O <=> Formate + 2,5-Diamino-6-(5-phospho-D-ribosylamino)pyrimidin-4(3H)-one + 2 Orthophosphate (R00425, EC 3.5.4.25). Catalysed by 3,4-dihydroxy 2-butanone 4-phosphate synthase / GTP cyclohydrolase II: GbCGDNIH3_1005.
2) 2,5-Diamino-6-(5-phospho-D-ribosylamino)pyrimidin-4(3H)-one => 5-Amino-6-(5'-phosphoribosylamino)uracil. 2,5-Diamino-6-(5-phospho-D-ribosylamino)pyrimidin-4(3H)-one + H2O <=> 5-Amino-6-(5'-phosphoribosylamino)uracil + Ammonia (R03459, EC 3.5.4.26). Catalysed by diaminohydroxyphosphoribosylaminopyrimidine deaminase / 5-amino-6-(5-phosphoribosylamino)uracil reductase: GbCGDNIH3_5093.
3) 5-Amino-6-(5'-phosphoribosylamino)uracil => 5-Amino-6-(5'-phospho-D-ribitylamino)uracil. 5-Amino-6-(5'-phospho-D-ribitylamino)uracil + NADP+ <=> 5-Amino-6-(5'-phosphoribosylamino)uracil + NADPH + H+ (R03458, EC 1.1.1.193). Catalysed by diaminohydroxyphosphoribosylaminopyrimidine deaminase / 5-amino-6-(5-phosphoribosylamino)uracil reductase: GbCGDNIH3_5093.
4) 5-Amino-6-(5'-phospho-D-ribitylamino)uracil => 5-Amino-6-(1-D-ribitylamino)uracil. Reaction R07280. No gene is listed for this step.
5) New starting compound: D-Ribulose 5-phosphate => L-3,4-Dihydroxybutan-2-one 4-phosphate. D-Ribulose 5-phosphate <=> L-3,4-Dihydroxybutan-2-one 4-phosphate + Formate (R07281, EC 4.1.99.12). Catalysed by 3,4-dihydroxy 2-butanone 4-phosphate synthase / GTP cyclohydrolase II: GbCGDNIH3_1005.
6) 5-Amino-6-(1-D-ribitylamino)uracil + L-3,4-Dihydroxybutan-2-one 4-phosphate => 6,7-Dimethyl-8-(D-ribityl)lumazine. 5-Amino-6-(1-D-ribitylamino)uracil + L-3,4-Dihydroxybutan-2-one 4-phosphate <=> 6,7-Dimethyl-8-(D-ribityl)lumazine + 2 H2O + Orthophosphate (R04457, EC 2.5.1.78). Catalysed by 6,7-dimethyl-8-ribityllumazine synthase: GbCGDNIH3_1004.
7) 6,7-Dimethyl-8-(D-ribityl)lumazine => Riboflavin. 2 6,7-Dimethyl-8-(D-ribityl)lumazine <=> Riboflavin + 5-Amino-6-(1-D-ribitylamino)uracil (R00066, EC 2.5.1.9). Catalysed by riboflavin synthase: GbCGDNIH3_7130.
8) Riboflavin => FMN. ATP + Riboflavin <=> ADP + FMN (R00549, EC 2.7.1.26). Catalysed by riboflavin kinase / FMN adenylyltransferase: GbCGDNIH3_0467.
9) FMN => FAD. ATP + FMN <=> Diphosphate + FAD (R00161, EC 2.7.7.2). Catalysed by riboflavin kinase / FMN adenylyltransferase: GbCGDNIH3_0467.

Heme biosynthesis, plants and bacteria, glutamate => heme (module M00121, partly present):
1) L-Glutamate => L-Glutamyl-tRNA(Glu). tRNA(Glu) + L-Glutamate + ATP <=> L-Glutamyl-tRNA(Glu) + Diphosphate + AMP (R05578, EC 6.1.1.17). Catalysed by glutamyl-tRNA synthetase: GbCGDNIH3_0814, GbCGDNIH3_1416.
2) L-Glutamyl-tRNA(Glu) => (S)-4-Amino-5-oxopentanoate. Reaction R04109. No gene is listed for this step.
3) (S)-4-Amino-5-oxopentanoate => 5-Aminolevulinate. Reaction R02272. No gene is listed for this step.
4) 5-Aminolevulinate => Porphobilinogen. 2 5-Aminolevulinate <=> Porphobilinogen + 2 H2O (R00036, EC 4.2.1.24). Catalysed by porphobilinogen synthase: GbCGDNIH3_1001.
5) Porphobilinogen => Hydroxymethylbilane. 4 Porphobilinogen + H2O <=> Hydroxymethylbilane + 4 Ammonia (R00084, EC 2.5.1.61). Catalysed by hydroxymethylbilane synthase: GbCGDNIH3_2424.
6) Hydroxymethylbilane => Uroporphyrinogen III. Hydroxymethylbilane <=> Uroporphyrinogen III + H2O (R03165, EC 4.2.1.75). Catalysed by uroporphyrinogen-III synthase: GbCGDNIH3_2423.
7) Uroporphyrinogen III => Coproporphyrinogen III. Uroporphyrinogen III <=> Coproporphyrinogen III + 4 CO2 (R03197, EC 4.1.1.37). Catalysed by uroporphyrinogen decarboxylase: GbCGDNIH3_0002.
8) Coproporphyrinogen III => Protoporphyrinogen IX. Coproporphyrinogen III + Oxygen <=> Protoporphyrinogen IX + 2 CO2 + 2 H2O (R03220, EC 1.3.3.3). Catalysed by coproporphyrinogen III oxidase: GbCGDNIH3_1722.
9) Protoporphyrinogen IX => Protoporphyrin. Protoporphyrinogen IX + 3 Acceptor <=> Protoporphyrin + 3 Reduced acceptor (R12605, EC 1.3.99.-). Catalysed by protoporphyrinogen IX oxidase: GbCGDNIH3_2432.
10) Protoporphyrin => Heme. Protoporphyrin + Fe2+ <=> Heme + 2 H+ (R00310, EC 4.98.1.1). Catalysed by protoporphyrin/coproporphyrin ferrochelatase: GbCGDNIH3_2434.

Pimeloyl-ACP biosynthesis, BioC-BioH pathway, malonyl-ACP => pimeloyl-ACP (module M00572, partly present):
1) Malonyl-[acyl-carrier protein] => Malonyl-[acp] methyl ester. Reaction R09543. No gene is listed for this step.
2) Malonyl-[acp] methyl ester => 3-Ketoglutaryl-[acp] methyl ester. Malonyl-[acp] methyl ester + Malonyl-[acyl-carrier protein] <=> 3-Ketoglutaryl-[acp] methyl ester + CO2 + Acyl-carrier protein (R10115, EC 2.3.1.179, 2.3.1.41). Catalysed by 3-oxoacyl-[acyl-carrier-protein] synthase I: GbCGDNIH3_0031; 3-oxoacyl-[acyl-carrier-protein] synthase II: GbCGDNIH3_2208.
3) 3-Ketoglutaryl-[acp] methyl ester => 3-Hydroxyglutaryl-[acp] methyl ester. 3-Ketoglutaryl-[acp] methyl ester + NADPH + H+ <=> 3-Hydroxyglutaryl-[acp] methyl ester + NADP+ (R10116, EC 1.1.1.100). Catalysed by 3-oxoacyl-[acyl-carrier protein] reductase: GbCGDNIH3_0057, GbCGDNIH3_2211.
4) 3-Hydroxyglutaryl-[acp] methyl ester => Enoylglutaryl-[acp] methyl ester. 3-Hydroxyglutaryl-[acp] methyl ester <=> Enoylglutaryl-[acp] methyl ester + H2O (R10117, EC 4.2.1.59). Catalysed by 3-hydroxyacyl-[acyl-carrier-protein] dehydratase: GbCGDNIH3_0943.
5) Enoylglutaryl-[acp] methyl ester => Glutaryl-[acp] methyl ester. Enoylglutaryl-[acp] methyl ester + NADPH + H+ <=> Glutaryl-[acp] methyl ester + NADP+ (R10118, EC 1.3.1.10). Catalysed by enoyl-[acyl-carrier protein] reductase I: GbCGDNIH3_0225.
6) Glutaryl-[acp] methyl ester => 3-Ketopimeloyl-[acp] methyl ester. Glutaryl-[acp] methyl ester + Malonyl-[acyl-carrier protein] <=> 3-Ketopimeloyl-[acp] methyl ester + CO2 + Acyl-carrier protein (R10119, EC 2.3.1.179, 2.3.1.41). Catalysed by 3-oxoacyl-[acyl-carrier-protein] synthase I: GbCGDNIH3_0031; 3-oxoacyl-[acyl-carrier-protein] synthase II: GbCGDNIH3_2208.
7) 3-Ketopimeloyl-[acp] methyl ester => 3-Hydroxypimeloyl-[acp] methyl ester. 3-Ketopimeloyl-[acp] methyl ester + NADPH + H+ <=> 3-Hydroxypimeloyl-[acp] methyl ester + NADP+ (R10120, EC 1.1.1.100). Catalysed by 3-oxoacyl-[acyl-carrier protein] reductase: GbCGDNIH3_0057, GbCGDNIH3_2211.
8) 3-Hydroxypimeloyl-[acp] methyl ester => Enoylpimeloyl-[acp] methyl ester. 3-Hydroxypimeloyl-[acp] methyl ester <=> Enoylpimeloyl-[acp] methyl ester + H2O (R10121, EC 4.2.1.59). Catalysed by 3-hydroxyacyl-[acyl-carrier-protein] dehydratase: GbCGDNIH3_0943.
9) Enoylpimeloyl-[acp] methyl ester => Pimeloyl-[acyl-carrier protein] methyl ester. Enoylpimeloyl-[acp] methyl ester + NADPH + H+ <=> Pimeloyl-[acyl-carrier protein] methyl ester + NADP+ (R10122, EC 1.3.1.10). Catalysed by enoyl-[acyl-carrier protein] reductase I: GbCGDNIH3_0225.
